A KEGG organism pathway
Organism: Methylorubrum extorquens DM4 (Prokaryotes > Bacteria > Alphaproteobacteria > Methylorubrum)
Derived from the reference map by orthology, which does not show that the pathway is active here.

## Reaction sequence 1
1) D-Fructose 6-phosphate => D-Glucosamine 6-phosphate. L-Glutamine + D-Fructose 6-phosphate <=> L-Glutamate + D-Glucosamine 6-phosphate (R00768, EC 2.6.1.16). Catalysed by glutamine---fructose-6-phosphate transaminase (isomerizing): glmS (METDI5153), METDI5330.
2) D-Glucosamine 6-phosphate => alpha-D-Glucosamine 1-phosphate. alpha-D-Glucosamine 1-phosphate <=> D-Glucosamine 6-phosphate (R02060, EC 5.4.2.10). Catalysed by phosphoglucosamine mutase: glmM (METDI5896).
3) alpha-D-Glucosamine 1-phosphate => N-Acetyl-alpha-D-glucosamine 1-phosphate. Acetyl-CoA + alpha-D-Glucosamine 1-phosphate <=> CoA + N-Acetyl-alpha-D-glucosamine 1-phosphate (R05332, EC 2.3.1.157). Catalysed by bifunctional UDP-N-acetylglucosamine pyrophosphorylase / glucosamine-1-phosphate N-acetyltransferase: putative glmU-like gene (METDI5152).
4) N-Acetyl-alpha-D-glucosamine 1-phosphate => UDP-N-acetyl-alpha-D-glucosamine. UTP + N-Acetyl-alpha-D-glucosamine 1-phosphate <=> Diphosphate + UDP-N-acetyl-alpha-D-glucosamine (R00416, EC 2.7.7.23). Catalysed by bifunctional UDP-N-acetylglucosamine pyrophosphorylase / glucosamine-1-phosphate N-acetyltransferase: putative glmU-like gene.
5) UDP-N-acetyl-alpha-D-glucosamine => UDP-N-acetyl-3-(1-carboxyvinyl)-D-glucosamine. Phosphoenolpyruvate + UDP-N-acetyl-alpha-D-glucosamine <=> UDP-N-acetyl-3-(1-carboxyvinyl)-D-glucosamine + Orthophosphate (R00660, EC 2.5.1.7). Catalysed by UDP-N-acetylglucosamine 1-carboxyvinyltransferase: murA (METDI2752).
6) UDP-N-acetyl-3-(1-carboxyvinyl)-D-glucosamine => UDP-N-acetylmuramate. UDP-N-acetylmuramate + NAD+ <=> UDP-N-acetyl-3-(1-carboxyvinyl)-D-glucosamine + NADH + H+ (R03191, EC 1.3.1.98). Catalysed by UDP-N-acetylmuramate dehydrogenase: murB (METDI3715). Alternatively: UDP-N-acetylmuramate + NADP+ <=> UDP-N-acetyl-3-(1-carboxyvinyl)-D-glucosamine + NADPH + H+ (R03192, EC 1.3.1.98). Catalysed by UDP-N-acetylmuramate dehydrogenase: murB.

## Reaction sequence 2
1) D-Glucose 1-phosphate => dTDP-glucose. dTTP + D-Glucose 1-phosphate <=> Diphosphate + dTDP-glucose (R02328, EC 2.7.7.24). Catalysed by glucose-1-phosphate thymidylyltransferase: rffH (METDI3177), rffH (p1METDI0035).
2) dTDP-glucose => dTDP-4-oxo-6-deoxy-D-glucose. dTDP-glucose <=> dTDP-4-oxo-6-deoxy-D-glucose + H2O (R06513, EC 4.2.1.46). Catalysed by dTDP-glucose 4,6-dehydratase: rffG (METDI3175), rffG (p1METDI0033).
3) dTDP-4-oxo-6-deoxy-D-glucose <=> dTDP-4-dehydro-beta-L-rhamnose (R06514, EC 5.1.3.13). Catalysed by dTDP-4-dehydrorhamnose 3,5-epimerase: rfbC (METDI0986), rfbC (METDI3174).
4) dTDP-4-dehydro-beta-L-rhamnose => dTDP-L-rhamnose. dTDP-L-rhamnose + NADP+ <=> dTDP-4-dehydro-beta-L-rhamnose + NADPH + H+ (R02777, EC 1.1.1.133). Catalysed by dTDP-4-dehydrorhamnose reductase: rfbD (METDI3176), rfbD (p1METDI0034).

## Reaction sequence 3
1) alpha-D-Glucose => alpha-D-Glucose 6-phosphate. ATP + alpha-D-Glucose <=> ADP + alpha-D-Glucose 6-phosphate (R01786, EC 2.7.1.2). Catalysed by glucokinase: METDI5432.
2) alpha-D-Glucose 6-phosphate => D-Glucose 1-phosphate. D-Glucose 1-phosphate <=> alpha-D-Glucose 6-phosphate (R00959, EC 5.4.2.2). Catalysed by phosphoglucomutase: pgm (METDI3656); phosphomannomutase / phosphoglucomutase: METDI5119.
3) D-Glucose 1-phosphate => UDP-glucose. UTP + D-Glucose 1-phosphate <=> Diphosphate + UDP-glucose (R00289, EC 2.7.7.9). Catalysed by UTP--glucose-1-phosphate uridylyltransferase: galU (METDI4066).

## Reaction sequence 4
1) D-Fructose 6-phosphate <=> D-Mannose 6-phosphate. D-Mannose 6-phosphate <=> D-Fructose 6-phosphate (R00772, EC 5.3.1.8). Catalysed by mannose-1-phosphate guanylyltransferase / mannose-6-phosphate isomerase: METDI5129, algA (METDI5850).
2) D-Mannose 6-phosphate <=> D-Mannose 1-phosphate (R01818, EC 5.4.2.8). Catalysed by phosphomannomutase / phosphoglucomutase: METDI5119.
3) D-Mannose 1-phosphate => GDP-mannose. GTP + D-Mannose 1-phosphate <=> Diphosphate + GDP-mannose (R00885, EC 2.7.7.13). Catalysed by mannose-1-phosphate guanylyltransferase / mannose-6-phosphate isomerase: METDI5129, algA.

## Reaction sequence 5
1) UDP-glucose => UDP-glucuronate. UDP-glucose + H2O + 2 NAD+ <=> UDP-glucuronate + 2 NADH + 2 H+ (R00286, EC 1.1.1.22). Catalysed by UDPglucose 6-dehydrogenase: ugdH (METDI2710), ugdH (METDI3800).
2) UDP-glucuronate <=> UDP-D-galacturonate (R01385, EC 5.1.3.6). Catalysed by UDP-glucuronate 4-epimerase: lspL (METDI3799).

## Reaction sequence 6 (genes listed for only part of it)
1) D-Ribulose 5-phosphate => D-Arabinose 5-phosphate. D-Arabinose 5-phosphate <=> D-Ribulose 5-phosphate (R01530, EC 5.3.1.13). Catalysed by arabinose-5-phosphate isomerase: kdsD (METDI4598).
2) D-Arabinose 5-phosphate => 3-Deoxy-D-manno-octulosonate 8-phosphate. 3-Deoxy-D-manno-octulosonate 8-phosphate + Orthophosphate <=> Phosphoenolpyruvate + D-Arabinose 5-phosphate + H2O (R03254, EC 2.5.1.55). Catalysed by 2-dehydro-3-deoxyphosphooctonate aldolase (KDO 8-P synthase): kdsA (METDI3548).
3) 3-Deoxy-D-manno-octulosonate 8-phosphate => 3-Deoxy-D-manno-octulosonate. Reaction R03350. No gene is listed for this step.
4) 3-Deoxy-D-manno-octulosonate => CMP-3-deoxy-D-manno-octulosonate. CTP + 3-Deoxy-D-manno-octulosonate <=> Diphosphate + CMP-3-deoxy-D-manno-octulosonate (R03351, EC 2.7.7.38). Catalysed by 3-deoxy-manno-octulosonate cytidylyltransferase (CMP-KDO synthetase): kdsB (METDI0217).

## Reaction sequence 7 (genes listed for only part of it)
1) D-Glucose 1-phosphate => CDP-glucose. CTP + D-Glucose 1-phosphate <=> Diphosphate + CDP-glucose (R00956, EC 2.7.7.33). Catalysed by glucose-1-phosphate cytidylyltransferase: rfbF (METDI0983).
2) CDP-glucose => CDP-4-dehydro-6-deoxy-D-glucose. CDP-glucose <=> CDP-4-dehydro-6-deoxy-D-glucose + H2O (R02426, EC 4.2.1.45). Catalysed by CDP-glucose 4,6-dehydratase: rfbG (METDI0984).
3) CDP-4-dehydro-6-deoxy-D-glucose => CDP-4-dehydro-3,6-dideoxy-D-glucose. Reaction R03391 or R03392. No gene is listed for this step.
4) CDP-4-dehydro-3,6-dideoxy-D-glucose => CDP-3,6-dideoxy-D-glucose. Reaction R04265. No gene is listed for this step.
5) CDP-3,6-dideoxy-D-glucose <=> CDP-3,6-dideoxy-D-mannose (R04266, EC 5.1.3.10). Catalysed by CDP-paratose 2-epimerase: METDI0135.

## Reaction sequence 8 (genes listed for only part of it)
1) 1,6-Anhydro-N-acetyl-beta-muramate => N-Acetylmuramic acid 6-phosphate. ATP + 1,6-Anhydro-N-acetyl-beta-muramate + H2O <=> ADP + N-Acetylmuramic acid 6-phosphate (R12755, EC 2.7.1.170). Catalysed by anhydro-N-acetylmuramic acid kinase: METDI3758.
2) N-Acetylmuramic acid 6-phosphate => N-Acetylmuramate. Reaction R11785. No gene is listed for this step.
3) N-Acetylmuramate => N-Acetylmuramic acid alpha-1-phosphate. N-Acetylmuramate + ATP <=> N-Acetylmuramic acid alpha-1-phosphate + ADP (R11024, EC 2.7.1.221). Catalysed by N-acetylmuramate 1-kinase: METDI5466.
4) N-Acetylmuramic acid alpha-1-phosphate => UDP-N-acetylmuramate. N-Acetylmuramic acid alpha-1-phosphate + UTP <=> UDP-N-acetylmuramate + Diphosphate (R11025, EC 2.7.7.99). Catalysed by N-acetyl-alpha-D-muramate 1-phosphate uridylyltransferase: METDI5465.

## Further reactions
UDP-glucuronate => UDP-D-xylose. UDP-glucuronate <=> UDP-D-xylose + CO2 (R01384, EC 4.1.1.35). Catalysed by UDP-glucuronate decarboxylase: METDI0129, METDI5127.
GDP-4-dehydro-6-deoxy-D-mannose => GDP-L-fucose. GDP-L-fucose + NADP+ <=> GDP-4-dehydro-6-deoxy-D-mannose + NADPH + H+ (R05692, EC 1.1.1.271). Catalysed by GDP-L-fucose synthase: fcl (METDI5672).
UDP-N-acetyl-D-mannosamine => UDP-N-acetyl-D-mannosaminouronate. UDP-N-acetyl-D-mannosamine + 2 NAD+ + H2O <=> UDP-N-acetyl-D-mannosaminouronate + 2 NADH + 2 H+ (R03317, EC 1.1.1.336). Catalysed by UDP-N-acetyl-D-mannosaminuronic acid dehydrogenase: METDI5670.
UDP-glucose <=> UDP-alpha-D-galactose (R00291, EC 5.1.3.2). Catalysed by UDP-glucose 4-epimerase: galE (METDI4065).
GDP-mannose <=> GDP-L-galactose (R00889, EC 5.1.3.18). Catalysed by GDP-D-mannose 3', 5'-epimerase: gme (METDI5125).
GDP-mannose <=> GDP-L-gulose (R07672, EC 5.1.3.18). Catalysed by GDP-D-mannose 3', 5'-epimerase: gme.
dTDP-6-deoxy-beta-L-talose <=> dTDP-L-rhamnose (R10279, EC 5.1.3.25). Catalysed by dTDP-L-rhamnose 4-epimerase: METDI0136, METDI0987.
alpha-D-Glucose 6-phosphate <=> D-Fructose 6-phosphate (R13199, EC 5.3.1.9). Catalysed by transaldolase / glucose-6-phosphate isomerase: METDI5539.
N-Acetyl-D-glucosamine => N-Acetyl-alpha-D-glucosamine 1-phosphate. N-Acetyl-D-glucosamine + ATP <=> N-Acetyl-alpha-D-glucosamine 1-phosphate + ADP (R08968, EC 2.7.1.162, 2.7.1.-). Catalysed by N-acetylmuramate 1-kinase: METDI5466.
D-Fructose => D-Fructose 6-phosphate. ATP + D-Fructose <=> ADP + D-Fructose 6-phosphate (R00760, EC 2.7.1.4). Catalysed by fructokinase: METDI3105.

Name of this pathway: Biosynthesis of nucleotide sugars - Methylorubrum extorquens DM4
KEGG pathway mdi01250
Class: Pathway map

## Modules complete in this genome
UDP-Glc biosynthesis, Glc => UDP-Glc (M00549)
dTDP-L-Rha biosynthesis, Glc-1P => dTDP-L-Rha (M00793)
UDP-GlcNAc biosynthesis, prokaryotes, Fru-6P => UDP-GlcNAc (M00909)
UDP-MurNAc biosynthesis, Fru-6P => UDP-MurNAc (M00995)
UDP-GlcA/GalA biosynthesis, UDP-Glc => UDP-GlcA => UDP-GalA (M00999)
GDP-Man biosynthesis, Fru-6P => GDP-Man (M01000)
